Reactions with no subsystem in an organism or community that the file does not name
Subsystem of iSR432 (desmondlun/MOST), a genome-scale metabolic model of an organism or community that the file does not name. It holds 83 reactions.

1. 2 oxoisovalerate dehydrogenase acylating 3 methyl 2 oxobutanoate, EC 1.2.4.4
   3-Methyl-2-oxobutanoate + CoA + NAD+ => CO2 + Isobutyryl-CoA + NADH  (cytosol)

2. b ketoacyl synthetase Iso C180, EC 2.3.1.41
   20 H+ + Isobutyryl-CoA + 7 Malonyl CoA C24H33N7O19P3S + 14 NADPH => 7 CO2 + 8 CoA + ocdcaiso + 6 H2O + 14 NADP+  (cytosol)

3. fatty acid CoA ligase Iso C180, EC 6.2.1.3
   ATP C10H12N5O13P3 + CoA + ocdcaiso <=> AMP C10H12N5O7P + Diphosphate + strcoaiso  (cytosol)

4. glycerol 3 phosphate O acyltransferase
   Glycerol 3-phosphate + 0.051 Decanoyl-CoA (n-C10:0CoA) + 0.022 trdacoa + 0.023 Iso C140 CoA C35H58N7O17P3S1 + 0.0092 Tetradecanoyl-CoA (n-C14:0CoA) + 0.022 ttdcecoa + 0.323 Iso C160 CoA C37H62N7O17P3S1 + 0.2293 Palmitoyl-CoA (n-C16:0CoA) + 0.1334 Anteiso C170 CoA C38H64N7O17P3S1 + 0.1255 Hexadecenoyl-CoA (n-C16:1CoA) + 0.0479 strcoaiso + 0.0137 Stearyl CoA n C180CoA C39H66N7O17P3S => 1ag3p_CT + CoA  (cytosol)

5. 1 acylglycerol 3 phosphate O acyltransferase, EC 2.3.1.51
   1ag3p_CT + 0.051 Decanoyl-CoA (n-C10:0CoA) + 0.022 trdacoa + 0.023 Iso C140 CoA C35H58N7O17P3S1 + 0.0092 Tetradecanoyl-CoA (n-C14:0CoA) + 0.022 ttdcecoa + 0.323 Iso C160 CoA C37H62N7O17P3S1 + 0.2293 Palmitoyl-CoA (n-C16:0CoA) + 0.1334 Anteiso C170 CoA C38H64N7O17P3S1 + 0.1255 Hexadecenoyl-CoA (n-C16:1CoA) + 0.0479 strcoaiso + 0.0137 Stearyl CoA n C180CoA C39H66N7O17P3S => 12dag3p_CT + CoA  (cytosol)

6. phosphatidic acid phosphatase, EC 3.1.3.4
   12dag3p_CT + H2O => 12dgr_CT + Phosphate  (cytosol)

7. UDP glucosyltransferase diglucosyl
   12dgr_CT + 2 UDPglucose => d12dg_CT + 2 H+ + 2 UDP C9H11N2O12P2  (cytosol)

8. lipoteichoic acid synthesis n24 linked unsubstituted
   24 CDPglycerol C12H19N3O13P2 + d12dg_CT => 24 CMP C9H12N3O8P + 24 H+ + lipo4_24_CT  (cytosol)

9. lipoteichoic acid synthesis n24 linked N acetylglucosamine substituted
   24 CDPglycerol C12H19N3O13P2 + d12dg_CT + 24 UDP-N-acetyl-D-glucosamine => 24 CMP C9H12N3O8P + 48 H+ + lipo2_24_CT + 24 UDP C9H11N2O12P2  (cytosol)

10. teichuronic acid n45 unlinked GalNAc GlcA repeated
   45 UDP N acetyl D galactosamine C17H25N3O17P2 + 45 UDP-D-glucuronate <=> 45 H+ + teich_45_CT + 45 UDP C9H11N2O12P2 + 45 UMP C9H11N2O9P  (cytosol)

11. lipoteichoic acid synthesis n24 linked glucose substituted
   24 CDPglycerol C12H19N3O13P2 + d12dg_CT + 24 UDPglucose => 24 CMP C9H12N3O8P + 48 H+ + lipo1_24_CT + 24 UDP C9H11N2O12P2  (cytosol)

12. lipoteichoic acid synthesis n24 unliked D alanine substituted
   24 ala-D + 24 ATP C10H12N5O13P3 + 24 CDPglycerol C12H19N3O13P2 + d12dg_CT + 24 H2O => 24 AMP C10H12N5O7P + 24 CMP C9H12N3O8P + 48 H+ + lipo3_24_CT + 24 Diphosphate  (cytosol)

13. UDP glucosyltransferase monoglucosyl
   12dgr_CT + UDPglucose => H+ + m12dg_CT + UDP C9H11N2O12P2  (cytosol)

14. UDP glucosyltransferase triglucosyl
   12dgr_CT + 3 UDPglucose => 3 H+ + t12dg_CT + 3 UDP C9H11N2O12P2  (cytosol)

15. diacylglycerol kinase, EC 2.7.1.107
   12dgr_CT + ATP C10H12N5O13P3 => 12dag3p_CT + ADP C10H12N5O10P2 + H+  (cytosol)

16. phosphatidate cytidylyltransferase, EC 2.7.7.41
   12dag3p_CT + CTP C9H12N3O14P3 + H+ => cdpdag_CT + Diphosphate  (cytosol)

17. CDPdiacylglycerolsn glycerol 3 phosphate 3 phosphatidyltransferase, EC 2.7.8.5
   cdpdag_CT + Glycerol 3-phosphate => CMP C9H12N3O8P + H+ + pglyp_CT  (cytosol)

18. Phosphatidylglycerophosphate phosphohydrolase, EC 3.1.3.27
   H2O + pglyp_CT => pgly_CT + Phosphate  (cytosol)

19. cardiolipin synthase, EC 2.7.8.-
   2 pgly_CT => cdlp_CT + Glycerol  (cytosol)

20. lysylphosphatidylglycerol synthesis
   ATP C10H12N5O13P3 + lys-L + pgly_CT => AMP C10H12N5O7P + H+ + lysylpgly_CT + Diphosphate  (cytosol)

21. CDPdiacylglycerol serine O phosphatidyltransferase, EC 2.7.8.8
   cdpdag_CT + ser-L => CMP C9H12N3O8P + H+ + ps_CT  (cytosol)

22. phosphatidylserine decarboxylase, EC 4.1.1.65
   ps_CT => CO2 + psetha_CT  (cytosol)

23. b ketoacyl synthetase Iso C161, EC 2.3.1.41
   16 H+ + Isobutyryl-CoA + 6 Malonyl CoA C24H33N7O19P3S + 11 NADPH => 6 CO2 + 7 CoA + Fatty acid (Iso-C16:1) + 5 H2O + 11 NADP+  (cytosol)

24. fatty acid CoA ligase Iso C161, EC 6.2.1.3
   ATP C10H12N5O13P3 + CoA + Fatty acid (Iso-C16:1) <=> AMP C10H12N5O7P + Iso C161 CoA C37H60N7O17P3S1 + Diphosphate  (cytosol)

25. b ketoacyl synthetase branched(iso) C100, EC 2.3.1.41
   8 H+ + Isobutyryl-CoA + 3 Malonyl CoA C24H33N7O19P3S + 6 NADPH => 3 CO2 + 4 CoA + Decanoate (n-C10:0) + 2 H2O + 6 NADP+  (cytosol)

26. fatty acid CoA ligase Iso C100, EC 6.2.1.3
   ATP C10H12N5O13P3 + CoA + Decanoate (n-C10:0) <=> AMP C10H12N5O7P + Decanoyl-CoA (n-C10:0CoA) + Diphosphate  (cytosol)

27. b ketoacyl synthetase Iso C160, EC 2.3.1.41
   17 H+ + Isobutyryl-CoA + 6 Malonyl CoA C24H33N7O19P3S + 12 NADPH => 6 CO2 + 7 CoA + Fatty acid (iso-C16:0) + 5 H2O + 12 NADP+  (cytosol)

28. fatty acid CoA ligase Iso C160, EC 6.2.1.3
   ATP C10H12N5O13P3 + CoA + Fatty acid (iso-C16:0) <=> AMP C10H12N5O7P + Iso C160 CoA C37H62N7O17P3S1 + Diphosphate  (cytosol)

29. b ketoacyl synthetase Iso C140, EC 2.3.1.41
   14 H+ + Isobutyryl-CoA + 5 Malonyl CoA C24H33N7O19P3S + 10 NADPH => 5 CO2 + 6 CoA + Fatty acid (Iso-C14:0) + 4 H2O + 10 NADP+  (cytosol)

30. fatty acid CoA ligase Iso C140, EC 6.2.1.3
   ATP C10H12N5O13P3 + CoA + Fatty acid (Iso-C14:0) <=> AMP C10H12N5O7P + Iso C140 CoA C35H58N7O17P3S1 + Diphosphate  (cytosol)

31. 2 oxoisovalerate dehydrogenase acylating 3 methyl 2 oxopentanoate, EC 1.2.4.4
   (S)-3-Methyl-2-oxopentanoate + CoA + NAD+ => 2-Methylbutanoyl-CoA + CO2 + NADH  (cytosol)

32. b ketoacyl synthetase Anteiso C150, EC 2.3.1.41
   2-Methylbutanoyl-CoA + 14 H+ + 5 Malonyl CoA C24H33N7O19P3S + 10 NADPH => 5 CO2 + 6 CoA + Fatty acid (Anteiso-C15:0) + 4 H2O + 10 NADP+  (cytosol)

33. fatty acid CoA ligase anteiso C150, EC 6.2.1.3
   ATP C10H12N5O13P3 + CoA + Fatty acid (Anteiso-C15:0) <=> AMP C10H12N5O7P + Anteiso C150 CoA C36H60N7O17P3S1 + Diphosphate  (cytosol)

34. b ketoacyl synthetase Anteiso C171, EC 2.3.1.41
   2-Methylbutanoyl-CoA + 16 H+ + 6 Malonyl CoA C24H33N7O19P3S + 11 NADPH => 6 CO2 + 7 CoA + Fatty acid (Anteiso-C17:1) + 5 H2O + 11 NADP+  (cytosol)

35. fatty acid CoA ligase anteiso C171, EC 6.2.1.3
   ATP C10H12N5O13P3 + CoA + Fatty acid (Anteiso-C17:1) <=> AMP C10H12N5O7P + Anteiso C171 CoA C38H62N7O17P3S1 + Diphosphate  (cytosol)

36. b ketoacyl synthetase Anteiso C170, EC 2.3.1.41
   2-Methylbutanoyl-CoA + 17 H+ + 6 Malonyl CoA C24H33N7O19P3S + 12 NADPH => 6 CO2 + 7 CoA + Fatty acid (Anteiso-C17:0) + 5 H2O + 12 NADP+  (cytosol)

37. fatty acid CoA ligase anteiso C170, EC 6.2.1.3
   ATP C10H12N5O13P3 + CoA + Fatty acid (Anteiso-C17:0) <=> AMP C10H12N5O7P + Anteiso C170 CoA C38H64N7O17P3S1 + Diphosphate  (cytosol)

38. 2 oxoisovalerate dehydrogenase acylating 4 methyl 2 oxopentaoate, EC 1.2.4.4
   4-Methyl-2-oxopentanoate + CoA + NAD+ <=> CO2 + Isovaleryl-CoA + NADH  (cytosol)

39. b ketoacyl synthetase Iso C171, EC 2.3.1.41
   16 H+ + Isovaleryl-CoA + 6 Malonyl CoA C24H33N7O19P3S + 11 NADPH => 6 CO2 + 7 CoA + Fatty acid (Iso-C17:1) + 5 H2O + 11 NADP+  (cytosol)

40. fatty acid CoA ligase Iso C171, EC 6.2.1.3
   ATP C10H12N5O13P3 + CoA + Fatty acid (Iso-C17:1) <=> AMP C10H12N5O7P + Iso C171 CoA C38H62N7O17P3S1 + Diphosphate  (cytosol)

41. b ketoacyl synthetase Iso C150, EC 2.3.1.41
   14 H+ + Isovaleryl-CoA + 5 Malonyl CoA C24H33N7O19P3S + 10 NADPH => 5 CO2 + 6 CoA + Fatty acid (Iso-C15:0) + 4 H2O + 10 NADP+  (cytosol)

42. fatty acid CoA ligase Iso C150, EC 6.2.1.3
   ATP C10H12N5O13P3 + CoA + Fatty acid (Iso-C15:0) <=> AMP C10H12N5O7P + Iso C150 CoA C36H60N7O17P3S1 + Diphosphate  (cytosol)

43. b ketoacyl synthetase branched(iso) C130, EC 2.3.1.41
   11 H+ + Isovaleryl-CoA + 4 Malonyl CoA C24H33N7O19P3S + 8 NADPH => 4 CO2 + 5 CoA + Tridecanoate C13H25O2 + 3 H2O + 8 NADP+  (cytosol)

44. fatty acid CoA ligase Iso C130, EC 6.2.1.3
   ATP C10H12N5O13P3 + CoA + Tridecanoate C13H25O2 <=> AMP C10H12N5O7P + trdacoa + Diphosphate  (cytosol)

45. b ketoacyl synthetase Iso C170, EC 2.3.1.41
   17 H+ + Isovaleryl-CoA + 6 Malonyl CoA C24H33N7O19P3S + 12 NADPH => 6 CO2 + 7 CoA + Fatty acid (Iso-C17:0) + 5 H2O + 12 NADP+  (cytosol)

46. fatty acid CoA ligase Iso C170, EC 6.2.1.3
   ATP C10H12N5O13P3 + CoA + Fatty acid (Iso-C17:0) <=> AMP C10H12N5O7P + Iso C170 CoA C38H64N7O17P3S1 + Diphosphate  (cytosol)

47. isochorismate synthase, EC 5.4.4.2
   Chorismate <=> Isochorismate  (cytosol)

48. 2 succinyl 6 hydroxy 2 4 cyclohexadiene 1 carboxylate synthase, EC 2.2.1.9, 2.5.1.64, 4.1.1.71
   2-Oxoglutarate + H+ + Isochorismate => 2-Succinyl-6-hydroxy-2,4-cyclohexadiene-1-carboxylate + CO2 + Pyruvate  (cytosol)

49. O succinylbenzoate CoA synthase, EC 4.2.1.113
   2-Succinyl-6-hydroxy-2,4-cyclohexadiene-1-carboxylate => H2O + O-Succinylbenzoate  (cytosol)

50. o succinylbenzoate CoA ligase, EC 6.2.1.26
   ATP C10H12N5O13P3 + CoA + O-Succinylbenzoate => AMP C10H12N5O7P + Diphosphate + O-Succinylbenzoyl-CoA  (cytosol)

51. naphthoate synthase, EC 4.1.3.36
   O-Succinylbenzoyl-CoA => CoA + 1,4-Dihydroxy-2-naphthoate  (cytosol)

52. 1 4 dihydroxy 2 naphthoate octaprenyltransferase
   1,4-Dihydroxy-2-naphthoate + All-trans-Heptaprenyl diphosphate + NAD+ => 2 Demethylmenaquinone 7 C45H62O2 + CO2 + NADH + Diphosphate  (cytosol)

53. S adenosylmethione2 demthylmenaquinone methyltransferase menaquinone 7
   2 Demethylmenaquinone 7 C45H62O2 + S-Adenosyl-L-methionine + NADPH => S-Adenosyl-L-homocysteine + Menaquinol 7 C46H66O2 + NADP+  (cytosol)

54. dimethylallyltranstransferase, EC 2.5.1.1
   Dimethylallyl diphosphate + Isopentenyl diphosphate => Geranyl diphosphate + Diphosphate  (cytosol)

55. geranyltranstransferase, EC 2.5.1.10
   Geranyl diphosphate + Isopentenyl diphosphate => Farnesyl diphosphate + Diphosphate  (cytosol)

56. farnesyltranstransferase, EC 2.5.1.29
   Farnesyl diphosphate + Isopentenyl diphosphate => Geranylgeranyl diphosphate C20H33O7P2 + Diphosphate  (cytosol)

57. geranylgeranyltranstransferase, EC 2.5.1.81
   Geranylgeranyl diphosphate C20H33O7P2 + Isopentenyl diphosphate => All trans Pentaprenyl diphosphate C25H41O7P2 + Diphosphate  (cytosol)

58. trans pentaprenyltranstransferase, EC 2.5.1.-
   Isopentenyl diphosphate + All trans Pentaprenyl diphosphate C25H41O7P2 => All trans Hexaprenyl diphosphate C30H49O7P2 + Diphosphate  (cytosol)

59. trans hexaprenyltranstransferase, EC 2.5.1.-
   All trans Hexaprenyl diphosphate C30H49O7P2 + Isopentenyl diphosphate => All-trans-Heptaprenyl diphosphate + Diphosphate  (cytosol)

60. acetyl CoA carboxylase, EC 6.4.1.2, 6.3.4.14
   Acetyl-CoA + ATP C10H12N5O13P3 + Bicarbonate => ADP C10H12N5O10P2 + H+ + Malonyl CoA C24H33N7O19P3S + Phosphate  (cytosol)

61. b ketoacyl synthetase n C161, EC 2.3.1.41
   Acetyl-CoA + 19 H+ + 7 Malonyl CoA C24H33N7O19P3S + 13 NADPH => 7 CO2 + 8 CoA + 6 H2O + Hexadecenoate (n-C16:1) + 13 NADP+  (cytosol)

62. fatty acid CoA ligase hexadecenoate, EC 6.2.1.3
   ATP C10H12N5O13P3 + CoA + Hexadecenoate (n-C16:1) <=> AMP C10H12N5O7P + Hexadecenoyl-CoA (n-C16:1CoA) + Diphosphate  (cytosol)

63. b ketoacyl synthetase n C140, EC 2.3.1.41
   Acetyl-CoA + 17 H+ + 6 Malonyl CoA C24H33N7O19P3S + 12 NADPH => 6 CO2 + 7 CoA + 5 H2O + 12 NADP+ + Tetradecanoate (n-C14:0)  (cytosol)

64. fatty acid CoA ligase tetradecanoate, EC 6.2.1.3
   ATP C10H12N5O13P3 + CoA + Tetradecanoate (n-C14:0) <=> AMP C10H12N5O7P + Diphosphate + Tetradecanoyl-CoA (n-C14:0CoA)  (cytosol)

65. b ketoacyl synthetase palmitate n C160, EC 2.3.1.41
   Acetyl-CoA + 20 H+ + 7 Malonyl CoA C24H33N7O19P3S + 14 NADPH => 7 CO2 + 8 CoA + 6 H2O + Hexadecanoate (n-C16:0) + 14 NADP+  (cytosol)

66. fatty acid CoA ligase hexadecanoate, EC 6.2.1.3
   ATP C10H12N5O13P3 + CoA + Hexadecanoate (n-C16:0) <=> AMP C10H12N5O7P + Palmitoyl-CoA (n-C16:0CoA) + Diphosphate  (cytosol)

67. b ketoacyl synthetase n C141, EC 2.3.1.41
   Acetyl-CoA + 16 H+ + 6 Malonyl CoA C24H33N7O19P3S + 11 NADPH => 6 CO2 + 7 CoA + 5 H2O + 11 NADP+ + ttdce  (cytosol)

68. fatty acid CoA ligase tetradecenoate, EC 6.2.1.3
   ATP C10H12N5O13P3 + CoA + ttdce <=> AMP C10H12N5O7P + ttdcecoa + Diphosphate  (cytosol)

69. b ketoacyl synthetase n C181, EC 2.3.1.41
   Acetyl-CoA + 22 H+ + 8 Malonyl CoA C24H33N7O19P3S + 15 NADPH => 8 CO2 + 9 CoA + 7 H2O + 15 NADP+ + Octadecenoate (n-C18:1)  (cytosol)

70. fatty acid CoA ligase octadecenoate, EC 6.2.1.3
   ATP C10H12N5O13P3 + CoA + Octadecenoate (n-C18:1) <=> AMP C10H12N5O7P + Octadecenoyl-CoA (n-C18:1CoA) + Diphosphate  (cytosol)

71. b ketoacyl synthetase n C180, EC 2.3.1.41
   Acetyl-CoA + 23 H+ + 8 Malonyl CoA C24H33N7O19P3S + 16 NADPH => 8 CO2 + 9 CoA + 7 H2O + 16 NADP+ + Octadecanoate (n-C18:0)  (cytosol)

72. fatty acid CoA ligase octadecanoate, EC 6.2.1.3
   ATP C10H12N5O13P3 + CoA + Octadecanoate (n-C18:0) <=> AMP C10H12N5O7P + Diphosphate + Stearyl CoA n C180CoA C39H66N7O17P3S  (cytosol)

73. formatetransportoutviaprotonantiport
   Formate [cytosol] + H+ [extraorganism] => Formate [extraorganism] + H+ [cytosol]

74. UDP N acetylglucosamine 4 epimerase, EC 5.1.3.7
   UDP-N-acetyl-D-glucosamine => UDP N acetyl D galactosamine C17H25N3O17P2  (cytosol)

75. minor teichoic acid synthesis n30
   30 H2O + 30 UDP N acetyl D galactosamine C17H25N3O17P2 + 30 UDPglucose => 60 H+ + tcam_CT + 30 UDP C9H11N2O12P2 + 30 UMP C9H11N2O9P  (cytosol)

76. N-acetylmuramoyl-L-alanineamidase, EC 3.5.1.28
   N-Acetyl-D-muramoyl-L-alanine + H2O => N-Acetyl-D-muramoate + ala-L  (cytosol)

77. glycerol 3 phosphate cytidylyltransferase, EC 2.7.7.39
   CTP C9H12N3O14P3 + Glycerol 3-phosphate + H+ => CDPglycerol C12H19N3O13P2 + Diphosphate  (cytosol)

78. glycerol teichoic acid n45 unlinked D ala substituted
   45 ala-D + 45 ATP C10H12N5O13P3 + 45 CDPglycerol C12H19N3O13P2 + 45 H2O + UDP-N-acetyl-D-glucosamine + UDP-N-acetyl-D-mannosamine => 45 AMP C10H12N5O7P + 45 CMP C9H12N3O8P + gtca2_45_CT + 91 H+ + 45 Diphosphate + UDP C9H11N2O12P2 + UMP C9H11N2O9P  (cytosol)

79. glycerol teichoic acid n45 unlinked glucose substituted
   45 CDPglycerol C12H19N3O13P2 + H2O + UDP-N-acetyl-D-glucosamine + UDP-N-acetyl-D-mannosamine + 45 UDPglucose => 45 CMP C9H12N3O8P + gtca3_45_CT + 91 H+ + 46 UDP C9H11N2O12P2 + UMP C9H11N2O9P  (cytosol)

80. glycerol teichoic acid n45 unlinked unsubstituted
   45 CDPglycerol C12H19N3O13P2 + UDP-N-acetyl-D-glucosamine + UDP-N-acetyl-D-mannosamine => 45 CMP C9H12N3O8P + gtca1_45_CT + 46 H+ + UDP C9H11N2O12P2 + UMP C9H11N2O9P  (cytosol)

81. UDP N acetylglucosamine N acetylmuramyl pentapeptide pyrophosphoryl undecaprenol N acetylglucosamine transferase, EC 2.4.1.227
   UDP-N-acetyl-D-glucosamine + Undecaprenyl-diphospho-N-acetylmuramoyl-L-alanyl-D-glutamyl-meso-2,6-diaminopimeloyl-D-alanyl-D-alanine => H+ + Undecaprenyl-diphospho-N-acetylmuramoyl-(N-acetylglucosamine)-L-ala-D-glu-meso-2,6-diaminopimeloyl-D-ala-D-ala + UDP C9H11N2O12P2  (cytosol)

82. Peptidoglycan subunit synthesis
   Undecaprenyl-diphospho-N-acetylmuramoyl-(N-acetylglucosamine)-L-ala-D-glu-meso-2,6-diaminopimeloyl-D-ala-D-ala => H+ + peptido_CT + Undecaprenyl diphosphate  (cytosol)

83. undecaprenyl-diphosphatesynthase, EC 2.5.1.31
   All trans Decaprenyl diphosphate + Isopentenyl diphosphate => Diphosphate + Undecaprenyl diphosphate  (cytosol)